Inositol phosphate metabolism in Prochlorococcus marinus (strain MIT 9312)
Subsystem of Path2Models BMID000000140305, a genome-scale metabolic model of Prochlorococcus marinus (strain MIT 9312). It holds 4 reactions and 3 genes.
The model assigns no subsystems; reactions are grouped by the KEGG pathway of their KEGG reaction, so a group may be only a fragment of its pathway. Arrows are two-way because the pipeline did not curate directions.

1. D-glyceraldehyde-3-phosphate aldose-ketose-isomerase (MNXR5115_i), EC 5.3.1.1
   glycerone phosphate ⇌ D-glyceraldehyde 3-phosphate  (intracellular)
   Genes: PMT9312_0971

2. 1D-myo-Inositol 3-phosphate phosphohydrolase (MNXR3546_i), EC 3.1.3.25
   H2O + 1D-myo-inositol 3-phosphate(2-) ⇌ myo-inositol + phosphate  (intracellular)
   Genes: PMT9312_0100 or PMT9312_0901

3. 1D-myo-Inositol 4-phosphate phosphohydrolase (MNXR3547_i), EC 3.1.3.25
   H2O + 1D-myo-inositol 4-phosphate(2-) ⇌ myo-inositol + phosphate  (intracellular)
   Genes: PMT9312_0100 or PMT9312_0901

4. 1D-myo-Inositol 1-phosphate phosphohydrolase (MNXR3542_i), EC 3.1.3.25
   H2O + 1D-myo-inositol 1-phosphate(2-) ⇌ myo-inositol + phosphate  (intracellular)
   Genes: PMT9312_0100 or PMT9312_0901